Path2Models BMID000000141066: Penicillin and cephalosporin biosynthesis
Organism: Rickettsia felis (strain ATCC VR-1525 / URRWXCal2)
1 reaction and 1 gene.
The model assigns no subsystems; reactions are grouped by the KEGG pathway of their KEGG reaction, so a group may be only a fragment of its pathway. Arrows are two-way because the pipeline did not curate directions.

reaction | equation | compartment | EC | gene rule | PMID
MNXR60099_i: Penicillin hydrolase | H2O + penicillin <=> penicilloic acid | intracellular | 3.5.2.6 | RF_1275 | -